One subsystem of AGORA2 Campylobacter jejuni subsp jejuni LMG 23264, a genome-scale metabolic model of Campylobacter jejuni subsp jejuni LMG 23264, version 2.01: 3 reactions and 6 genes.

reaction | equation | compartment | EC | gene rule | PMID
Acetyl Coenzyme A Acp Transacylase | acyl carrier protein + Acetyl-CoA ⇌ Acetyl-ACP + Coenzyme A | cytosol | 2.3.1.38 | CJE110_RS06595 and (CJE110_RS03305 or CJE110_RS03610) | -
(3S)-3-Hydroxyacyl-CoA:NAD+ oxidoreductase | (S)-3-Hydroxyacyl-CoA + Nicotinamide adenine dinucleotide ⇌ 3-Oxoacyl-CoA + proton + Nicotinamide adenine dinucleotide - reduced | cytosol | - | WP_002858316.1 | -
Palmitoyl-CoA:retinol O-acyltransferase | O2 + Palmitoyl-CoA (n-C16:0CoA) + All-trans-Retinol → Retinyl Palmitate + Coenzyme A + Water | cytosol | - | WP_002874887.1 or CJE110_RS08485 | -

Subsystem: Fatty acid oxidation